Histidine metabolism in Sphingomonas taxi
Subsystem of KBase model GCF_000764535.1, a genome-scale metabolic model of Sphingomonas taxi. It holds 12 reactions and 15 genes.
The model file names no subsystems; reactions are grouped by the subsystem or pathway that their identifiers have in BiGG, VMH, KEGG or MetaCyc, so a group may be only a fragment of its pathway.

reaction | equation | compartment | EC | gene rule | PMID
rxn02320_c0: 5-Amino-2-oxopentanoate:2-oxoglutarate aminotransferase | 2-Oxoglutarate + L-histidinol-phosphate <=> L-Glutamate + imidazole acetol-phosphate | cytosol | 2.6.1.9 | MC45_RS14300 | -
rxn00375_c0: N-Formyl-L-glutamate amidohydrolase | H2O + N-Formyl-L-glutamate <=> L-Glutamate + Formate | cytosol | 3.5.1.68 | MC45_RS12360 | -
rxn00789_c0: 1-(5-phospho-D-ribosyl)-ATP:diphosphate phospho-alpha-D-ribosyl-transferase | ATP + PRPP => PPi + H+ + Phosphoribosyl-ATP | cytosol | 2.4.2.17 | MC45_RS09625 or MC45_RS10425 | -
rxn02834_c0: Phosphoribosyl-ATP pyrophosphohydrolase | H2O + Phosphoribosyl-ATP => PPi + 2 H+ + Phosphoribosyl-AMP | cytosol | 3.6.1.31 | MC45_RS02465 and MC45_RS10810 | -
rxn02835_c0: 1-(5-phospho-D-ribosyl)-AMP 1,6-hydrolase | H2O + Phosphoribosyl-AMP <=> phosphoribosylformiminoaicar-phosphate | cytosol | 3.5.4.19 | MC45_RS10810 and MC45_RS02465 | -
rxn03175_c0: N-(5'-Phospho-D-ribosylformimino)-5-amino-1- (5''-phospho-D-ribosyl)-4-imidazolecarboxamide ketol-isomerase | H+ + phosphoribosylformiminoaicar-phosphate <=> phosphoribulosylformimino-AICAR-phosphate | cytosol | 5.3.1.16 | MC45_RS10795 | -
rxn03135_c0: Imidazole-glycerol-3-phosphate synthase | L-Glutamine + phosphoribulosylformimino-AICAR-phosphate => L-Glutamate + 2 H+ + D-erythro-imidazol-glycerol-phosphate + AICAR | cytosol | 2.4.2.-, 4.1.3.-, 4.3.2.10 | MC45_RS10790 and MC45_RS10800 | -
rxn02473_c0: D-erythro-1-(Imidazol-4-yl)glycerol 3-phosphate hydro-lyase | D-erythro-imidazol-glycerol-phosphate => H2O + imidazole acetol-phosphate | cytosol | 4.2.1.19 | MC45_RS10780 | -
rxn02160_c0: L-Histidinol-phosphate phosphohydrolase | H2O + L-histidinol-phosphate => Phosphate + L-Histidinol | cytosol | 3.1.3.15 | MC45_RS17500 | -
rxn02159_c0: L-Histidinol:NAD+ oxidoreductase | NAD + L-Histidinol <=> NADH + H+ + L-Histidinal | cytosol | 1.1.1.23 | MC45_RS09630 and MC45_RS09635 | -
rxn00863_c0: L-Histidinal:NAD+ oxidoreductase | H2O + NAD + L-Histidinal => NADH + 2 H+ + L-Histidine | cytosol | 1.1.1.23 | MC45_RS09630 and MC45_RS09635 | -
rxn02853_c0: Imidazole acetaldehyde:NAD+ oxidoreductase | H2O + NAD + Imidazole acetaldehyde => NADH + 2 H+ + 4-Imidazoleacetate | cytosol | 1.2.1.3 | MC45_RS16655 and MC45_RS00970 | -

Genes: MC45_RS14300, MC45_RS09625, MC45_RS10425, MC45_RS17500, MC45_RS09630, MC45_RS09635, MC45_RS12360, MC45_RS10810, MC45_RS02465, MC45_RS10795, MC45_RS10790, MC45_RS10800, MC45_RS16655, MC45_RS00970, MC45_RS10780